Amino Acid Metabolism in an organism or community that the file does not name
Subsystem of iRhto1108C (ranaabarghout/kinGEMs), a genome-scale metabolic model of an organism or community that the file does not name. It holds 3 reactions and 2 genes.
The model file names no subsystems; reactions are grouped by the subsystem or pathway that their identifiers have in BiGG, VMH, KEGG or MetaCyc, so a group may be only a fragment of its pathway.

- acetyl-CoA + 2-oxoglutarate + H2O => coenzyme A + H+ + homocitrate in the mitochondrion. homocitrate synthase (EC 2.3.3.14), encoded by LYS20,LYS21 [rt6488].
- acetyl-CoA + 2-oxoglutarate + H2O => coenzyme A + H+ + homocitrate in the nucleus. homocitrate synthase (EC 2.3.3.14), encoded by LYS20,LYS21 [rt6488].
- 2-oxoglutarate + L-cysteine <=> L-glutamate + Mercaptopyruvate in the cytoplasm. L-cysteine:2-oxoglutarate aminotransferase (EC 2.6.1.3), encoded by rt1784.

Genes: LYS20,LYS21, rt1784